AGORA2 Campylobacter jejuni subsp jejuni 2008 894: genome-scale metabolic model of Campylobacter jejuni subsp jejuni 2008 894 (version 2.01)
AGORA2 reconstructs the metabolism of human-associated microbes: drafts from KBase/ModelSEED refined with the DEMETER pipeline (Heinken et al. 2023, PMID 36658342).

The model has 1335 reactions, 1355 metabolites and 702 genes. Metabolites by compartment: cytosol 1143, extracellular space 106, periplasm 106.

Subsystems (reactions, genes):
- Transport, periplasmatic: 202, 0
- Glycerophospholipid metabolism: 137, 33
- Exchange/demand reaction: 122, 106
- Fatty acid synthesis: 99, 7
- Nucleotide interconversion: 51, 30
- Lipopolysaccharide biosynthesis: 30, 22
- Folate metabolism: 29, 23
- Arginine and proline metabolism: 27, 30
- Xenobiotics metabolism: 26, 19
- Cell wall biosynthesis: 25, 30
- Reactions with no subsystem: 25, 13
- Valine, leucine, and isoleucine metabolism: 23, 15
- Citric acid cycle: 19, 19
- Ubiquinone and other terpenoid-quinone biosynthesis: 19, 8
- Peptide metabolism: 18, 3
- Biotin metabolism: 17, 7
- Methionine and cysteine metabolism: 17, 18
- Glycolysis/gluconeogenesis: 17, 19
- Pyruvate metabolism: 15, 18
- Glycine, serine, alanine, and threonine metabolism: 15, 18
- Terpenoid backbone biosynthesis: 15, 10
- Vitamin B6 metabolism: 14, 13
- Lysine metabolism: 14, 20
- Histidine metabolism: 14, 13
- Flavonoid, isoflavonoid, and polyphenol metabolism: 14, 8
- Tryptophan metabolism: 13, 17
- CoA synthesis: 12, 9
- Aminosugar metabolism: 12, 17
- Phenylalanine metabolism: 12, 15
- Miscellaneous: 11, 14
- Vitamin B12 metabolism: 11, 2
- Purine synthesis: 11, 16
- Vitamin B2 metabolism: 11, 11
- Thiamine metabolism: 10, 13
- Glutamate metabolism: 10, 12
- NAD metabolism: 10, 11
- Pyrimidine catabolism: 9, 6
- Propanoate metabolism: 9, 14
- Pentose phosphate pathway: 9, 13
- Alanine and aspartate metabolism: 9, 12
- Pyrimidine synthesis: 9, 12
- Urea cycle: 8, 9
- Heme synthesis: 8, 9
- Tyrosine metabolism: 7, 11
- Pentose and glucuronate interconversions: 7, 10
- Sulfur metabolism: 6, 9
- Nucleotide sugar metabolism: 6, 12
- Fructose and mannose metabolism: 6, 9
- Glyoxylate and dicarboxylate metabolism: 6, 7
- Beta-alanine metabolism: 5, 8
- Purine catabolism: 5, 6
- Glutathione metabolism: 5, 4
- Drug metabolism: 5, 2
- Inositol phosphate metabolism: 5, 5
- Zeatin biosynthesis: 4, 4
- N-glycan degradation: 4, 4
- Atrazine degradation: 4, 3
- Phenylpropanoid biosynthesis: 4, 2
- O-glycan degradation: 4, 1
- Vitamin A metabolism: 4, 5
- Unassigned: 4, 3
- Galactose metabolism: 3, 10
- Tetrahydrobiopterin metabolism: 3, 3
- Cholesterol metabolism: 3, 2
- Methane metabolism: 3, 2
- Others: 3, 4
- ROS detoxification: 3, 9
- Ascorbate and aldarate metabolism: 2, 4
- Benzoate degradation: 2, 3
- Aminobenzoate degradation: 2, 3
- Fatty acid oxidation: 2, 5
- Nucleotide salvage pathway: 2, 4
- Squalene and cholesterol synthesis: 2, 3
- Bile acid metabolism: 2, 0
- tRNA Charging: 2, 3
- Geraniol degradation: 2, 3
- Taurine and hypotaurine metabolism: 2, 4
- Histone phosphorylation: 2, 4
- Limonene and pinene degradation: 2, 2
- Butanoate metabolism: 1, 1
- Plant polysaccharide degradation: 1, 1
- Steroid metabolism: 1, 1
- Transport, extracellular: 1, 0
- C5-branched dibasic acid metabolism: 1, 2
- Toluene degradation: 1, 1
- Naphthalene degradation: 1, 1
- Cyanoamino acid metabolism: 1, 2
- Oxidative phosphorylation: 1, 2
- Carbon fixation in photosynthetic organisms: 1, 1
- Starch and sucrose metabolism: 1, 3
- Isoquinoline alkaloid biosynthesis: 1, 1
- Selenoamino acid metabolism: 1, 1
- Bile acid synthesis: 1, 2